Pathway: Biosynthesis of nucleotide sugars - Arcobacter roscoffensis
KEGG pathway aros01250
Organism: Arcobacter roscoffensis (Prokaryotes > Bacteria > Campylobacterota > Arcobacter)
Genes are placed on KEGG's reference pathway by orthology. The organism may not use every step.
Class: Pathway map

UDP-MurNAc biosynthesis, Fru-6P => UDP-MurNAc (module M00995, complete in this genome)
(1) D-Fructose 6-phosphate => D-Glucosamine 6-phosphate. L-Glutamine + D-Fructose 6-phosphate <=> L-Glutamate + D-Glucosamine 6-phosphate (R00768, EC 2.6.1.16). Catalysed by glutamine---fructose-6-phosphate transaminase (isomerizing): glmS (NJU99_03015).
(2) D-Glucosamine 6-phosphate => alpha-D-Glucosamine 1-phosphate. alpha-D-Glucosamine 1-phosphate <=> D-Glucosamine 6-phosphate (R02060, EC 5.4.2.10). Catalysed by phosphoglucosamine mutase: glmM (NJU99_01225).
(3) alpha-D-Glucosamine 1-phosphate => N-Acetyl-alpha-D-glucosamine 1-phosphate. Acetyl-CoA + alpha-D-Glucosamine 1-phosphate <=> CoA + N-Acetyl-alpha-D-glucosamine 1-phosphate (R05332, EC 2.3.1.157). Catalysed by bifunctional UDP-N-acetylglucosamine pyrophosphorylase / glucosamine-1-phosphate N-acetyltransferase: glmU (NJU99_14035).
(4) N-Acetyl-alpha-D-glucosamine 1-phosphate => UDP-N-acetyl-alpha-D-glucosamine. UTP + N-Acetyl-alpha-D-glucosamine 1-phosphate <=> Diphosphate + UDP-N-acetyl-alpha-D-glucosamine (R00416, EC 2.7.7.23). Catalysed by bifunctional UDP-N-acetylglucosamine pyrophosphorylase / glucosamine-1-phosphate N-acetyltransferase: glmU.
(5) UDP-N-acetyl-alpha-D-glucosamine => UDP-N-acetyl-3-(1-carboxyvinyl)-D-glucosamine. Phosphoenolpyruvate + UDP-N-acetyl-alpha-D-glucosamine <=> UDP-N-acetyl-3-(1-carboxyvinyl)-D-glucosamine + Orthophosphate (R00660, EC 2.5.1.7). Catalysed by UDP-N-acetylglucosamine 1-carboxyvinyltransferase: murA (NJU99_10880).
(6) UDP-N-acetyl-3-(1-carboxyvinyl)-D-glucosamine => UDP-N-acetylmuramate. UDP-N-acetylmuramate + NAD+ <=> UDP-N-acetyl-3-(1-carboxyvinyl)-D-glucosamine + NADH + H+ (R03191, EC 1.3.1.98). Catalysed by UDP-N-acetylmuramate dehydrogenase: NJU99_14265. Alternatively: UDP-N-acetylmuramate + NADP+ <=> UDP-N-acetyl-3-(1-carboxyvinyl)-D-glucosamine + NADPH + H+ (R03192, EC 1.3.1.98). Catalysed by UDP-N-acetylmuramate dehydrogenase: NJU99_14265.

ADP-LDmanHep biosynthesis, sedoheptulose-7P => ADP-LDmanHep (module M00064, complete in this genome)
(1) Sedoheptulose 7-phosphate <=> D-glycero-beta-D-manno-Heptose 7-phosphate (R05645, EC 5.3.1.28). Catalysed by D-sedoheptulose 7-phosphate isomerase: gmhA (NJU99_04470), NJU99_14150.
(2) D-glycero-beta-D-manno-Heptose 7-phosphate => D-glycero-beta-D-manno-Heptose 1,7-bisphosphate. ATP + D-glycero-beta-D-manno-Heptose 7-phosphate <=> ADP + D-glycero-beta-D-manno-Heptose 1,7-bisphosphate (R05646, EC 2.7.1.167). Catalysed by D-beta-D-heptose 7-phosphate kinase / D-beta-D-heptose 1-phosphate adenosyltransferase: rfaE1 (NJU99_04465).
(3) D-glycero-beta-D-manno-Heptose 1,7-bisphosphate => D-glycero-beta-D-manno-Heptose 1-phosphate. D-glycero-beta-D-manno-Heptose 1,7-bisphosphate + H2O <=> D-glycero-beta-D-manno-Heptose 1-phosphate + Orthophosphate (R05647, EC 3.1.3.82). Catalysed by D-glycero-D-manno-heptose 1,7-bisphosphate phosphatase: gmhB (NJU99_04475).
(4) D-glycero-beta-D-manno-Heptose 1-phosphate => ADP-D-glycero-beta-D-manno-heptose. ATP + D-glycero-beta-D-manno-Heptose 1-phosphate <=> Diphosphate + ADP-D-glycero-beta-D-manno-heptose (R05644, EC 2.7.7.70). Catalysed by D-beta-D-heptose 7-phosphate kinase / D-beta-D-heptose 1-phosphate adenosyltransferase: rfaE1.
(5) ADP-D-glycero-beta-D-manno-heptose <=> ADP-L-glycero-beta-D-manno-heptose (R05176, EC 5.1.3.20). Catalysed by ADP-L-glycero-D-manno-heptose 6-epimerase: rfaD (NJU99_04480).

CMP-KDO biosynthesis, ribulose-5P => CMP-KDO (module M00063, complete in this genome)
(1) D-Ribulose 5-phosphate => D-Arabinose 5-phosphate. D-Arabinose 5-phosphate <=> D-Ribulose 5-phosphate (R01530, EC 5.3.1.13). Catalysed by arabinose-5-phosphate isomerase: NJU99_00500.
(2) D-Arabinose 5-phosphate => 3-Deoxy-D-manno-octulosonate 8-phosphate. 3-Deoxy-D-manno-octulosonate 8-phosphate + Orthophosphate <=> Phosphoenolpyruvate + D-Arabinose 5-phosphate + H2O (R03254, EC 2.5.1.55). Catalysed by 2-dehydro-3-deoxyphosphooctonate aldolase (KDO 8-P synthase): kdsA (NJU99_10855).
(3) 3-Deoxy-D-manno-octulosonate 8-phosphate => 3-Deoxy-D-manno-octulosonate. 3-Deoxy-D-manno-octulosonate 8-phosphate + H2O <=> 3-Deoxy-D-manno-octulosonate + Orthophosphate (R03350, EC 3.1.3.45). Catalysed by 3-deoxy-D-manno-octulosonate 8-phosphate phosphatase (KDO 8-P phosphatase): NJU99_09330.
(4) 3-Deoxy-D-manno-octulosonate => CMP-3-deoxy-D-manno-octulosonate. CTP + 3-Deoxy-D-manno-octulosonate <=> Diphosphate + CMP-3-deoxy-D-manno-octulosonate (R03351, EC 2.7.7.38). Catalysed by 3-deoxy-manno-octulosonate cytidylyltransferase (CMP-KDO synthetase): kdsB (NJU99_07660).

UDP-GalNAcA biosynthesis, UDP-GlcNAc => UDP-GalNAcA (module M01036, complete in this genome)
(1) UDP-N-acetyl-alpha-D-glucosamine => UDP-N-acetyl-2-amino-2-deoxy-D-glucuronate. UDP-N-acetyl-alpha-D-glucosamine + 2 NAD+ + H2O <=> UDP-N-acetyl-2-amino-2-deoxy-D-glucuronate + 2 NADH + 2 H+ (R00421, EC 1.1.1.136). Catalysed by UDP-N-acetyl-D-glucosamine/UDP-N-acetyl-D-galactosamine dehydrogenase: tviB (NJU99_04360), tviB (NJU99_11085).
(2) UDP-N-acetyl-2-amino-2-deoxy-D-glucuronate <=> UDP-N-acetyl-D-galactosaminuronic acid (R08706, EC 5.1.3.45). Catalysed by UDP-N-acetylglucosamine/UDP-N-acetyl-alpha-D-glucosaminouronate 4-epimerase: NJU99_04355, NJU99_11080.
(3) From the substrate of step 1: UDP-N-acetyl-alpha-D-glucosamine <=> UDP-N-acetyl-D-galactosamine (R00418, EC 5.1.3.7). Catalysed by UDP-N-acetylglucosamine/UDP-N-acetyl-alpha-D-glucosaminouronate 4-epimerase: NJU99_04355, NJU99_11080.
(4) UDP-N-acetyl-D-galactosamine => UDP-N-acetyl-D-galactosaminuronic acid. UDP-N-acetyl-D-galactosamine + 2 NAD+ + H2O <=> UDP-N-acetyl-D-galactosaminuronic acid + 2 NADH + 2 H+ (R06894, EC 1.1.1.-). Catalysed by UDP-N-acetyl-D-glucosamine/UDP-N-acetyl-D-galactosamine dehydrogenase: tviB.

CMP-Pse5Ac7Ac biosynthesis, UDP-GlcNAc => CMP-Pse5Ac7Ac (module M01007, partly present)
(1) UDP-N-acetyl-alpha-D-glucosamine => UDP-2-acetamido-2,6-dideoxy-beta-L-arabino-hexos-4-ulose. UDP-N-acetyl-alpha-D-glucosamine <=> UDP-2-acetamido-2,6-dideoxy-beta-L-arabino-hexos-4-ulose + H2O (R09697, EC 4.2.1.115). Catalysed by UDP-N-acetylglucosamine 4,6-dehydratase: pseB (NJU99_14145).
(2) UDP-2-acetamido-2,6-dideoxy-beta-L-arabino-hexos-4-ulose => UDP-4-amino-4,6-dideoxy-N-acetyl-beta-L-altrosamine. Reaction R09825. No gene is listed for this step.
(3) UDP-4-amino-4,6-dideoxy-N-acetyl-beta-L-altrosamine => UDP-2,4-bis(acetamido)-2,4,6-trideoxy-beta-L-altropyranose. Reaction R09842. No gene is listed for this step.
(4) UDP-2,4-bis(acetamido)-2,4,6-trideoxy-beta-L-altropyranose => 2,4-Bis(acetamido)-2,4,6-trideoxy-beta-L-altropyranose. UDP-2,4-bis(acetamido)-2,4,6-trideoxy-beta-L-altropyranose + H2O <=> 2,4-Bis(acetamido)-2,4,6-trideoxy-beta-L-altropyranose + UDP (R09834, EC 3.6.1.57). Catalysed by UDP-2,4-diacetamido-2,4,6-trideoxy-beta-L-altropyranose hydrolase: pseG (NJU99_14130).
(5) 2,4-Bis(acetamido)-2,4,6-trideoxy-beta-L-altropyranose => Pseudaminic acid. 2,4-Bis(acetamido)-2,4,6-trideoxy-beta-L-altropyranose + Phosphoenolpyruvate + H2O <=> Pseudaminic acid + Orthophosphate (R09841, EC 2.5.1.97). Catalysed by pseudaminic acid synthase: pseI (NJU99_14105).
(6) Pseudaminic acid => CMP-pseudaminic acid. Reaction R09843. No gene is listed for this step.

UDP-Glc biosynthesis, Glc => UDP-Glc (module M00549, partly present)
(1) alpha-D-Glucose => alpha-D-Glucose 6-phosphate. Reaction R01786 or R02189. No gene is listed for this step.
(2) alpha-D-Glucose 6-phosphate => D-Glucose 1-phosphate. D-Glucose 1-phosphate <=> alpha-D-Glucose 6-phosphate (R00959, EC 5.4.2.2). Catalysed by phosphomannomutase / phosphoglucomutase: NJU99_00175, NJU99_04325.
(3) D-Glucose 1-phosphate => UDP-glucose. UTP + D-Glucose 1-phosphate <=> Diphosphate + UDP-glucose (R00289, EC 2.7.7.9). Catalysed by UTP--glucose-1-phosphate uridylyltransferase: galU (NJU99_04330).

GDP-DDmanHep biosynthesis, sedoheptulose-7P => GDP-DDmanHep (module M01028, partly present)
(1) Sedoheptulose 7-phosphate <=> D-glycero-alpha-D-manno-Heptose 7-phosphate (R09769, EC 5.3.1.28). Catalysed by D-sedoheptulose 7-phosphate isomerase: gmhA, NJU99_14150.
(2) D-glycero-alpha-D-manno-Heptose 7-phosphate => D-glycero-alpha-D-manno-Heptose 1,7-bisphosphate. Reaction R09770. No gene is listed for this step.
(3) D-glycero-alpha-D-manno-Heptose 1,7-bisphosphate => D-glycero-alpha-D-manno-Heptose 1-phosphate. D-glycero-alpha-D-manno-Heptose 1,7-bisphosphate + H2O <=> D-glycero-alpha-D-manno-Heptose 1-phosphate + Orthophosphate (R09771, EC 3.1.3.83). Catalysed by D-glycero-D-manno-heptose 1,7-bisphosphate phosphatase: gmhB.
(4) D-glycero-alpha-D-manno-Heptose 1-phosphate => GDP-D-glycero-alpha-D-manno-heptose. Reaction R09772. No gene is listed for this step.

GDP-Man biosynthesis, Man => GDP-Man (module M01015, partly present)
(1) D-Mannose => D-Mannose 6-phosphate. Reaction R01326. No gene is listed for this step.
(2) D-Mannose 6-phosphate <=> D-Mannose 1-phosphate (R01818, EC 5.4.2.8). Catalysed by phosphomannomutase / phosphoglucomutase: NJU99_00175, NJU99_04325.
(3) D-Mannose 1-phosphate => GDP-mannose. GTP + D-Mannose 1-phosphate <=> Diphosphate + GDP-mannose (R00885, EC 2.7.7.13). Catalysed by mannose-1-phosphate guanylyltransferase: NJU99_14215.

Further reactions
* dTDP-glucose => dTDP-4-oxo-6-deoxy-D-glucose. dTDP-glucose <=> dTDP-4-oxo-6-deoxy-D-glucose + H2O (R06513, EC 4.2.1.46). Catalysed by dTDP-glucose 4,6-dehydratase: NJU99_14175.
* UDP-glucose => UDP-glucuronate. UDP-glucose + H2O + 2 NAD+ <=> UDP-glucuronate + 2 NADH + 2 H+ (R00286, EC 1.1.1.22). Catalysed by UDPglucose 6-dehydrogenase: NJU99_04350.
* 2,4-Diacetamido-2,4,6-trideoxy-D-mannopyranose => N,N'-Diacetyllegionaminate. 2,4-Diacetamido-2,4,6-trideoxy-D-mannopyranose + Phosphoenolpyruvate + H2O <=> N,N'-Diacetyllegionaminate + Orthophosphate (R10304, EC 2.5.1.101). Catalysed by N,N'-diacetyllegionaminate synthase: neuB (NJU99_04380).
* UDP-glucose <=> UDP-alpha-D-galactose (R00291, EC 5.1.3.2). Catalysed by UDP-glucose 4-epimerase: galE (NJU99_04485).
* alpha-D-Glucose 6-phosphate <=> D-Fructose 6-phosphate (R13199, EC 5.3.1.9). Catalysed by glucose-6-phosphate isomerase: NJU99_04345.

Modules complete in this genome
* CMP-KDO biosynthesis, ribulose-5P => CMP-KDO (M00063)
* ADP-LDmanHep biosynthesis, sedoheptulose-7P => ADP-LDmanHep (M00064)
* UDP-GlcNAc biosynthesis, prokaryotes, Fru-6P => UDP-GlcNAc (M00909)
* UDP-MurNAc biosynthesis, Fru-6P => UDP-MurNAc (M00995)
* UDP-GalNAcA biosynthesis, UDP-GlcNAc => UDP-GalNAcA (M01036)
